One subsystem of Model Exported from COBRA Toolbox (emilpaulitz/PCM), a genome-scale metabolic model of Arabidopsis thaliana: 25 reactions and 3 genes.

reaction | equation | compartment | EC | gene rule | PMID
monogalactosyldiacylglycerol synthase | UDP-alpha-D-galactose [chloroplast] + [GL0201] DG(16:0/16:0) [chloroplastMembrane] => Uridine diphosphate [chloroplast] + H+, proton [chloroplast] + [GL0501] MGDG(16:0/16:0) [chloroplastMembrane] | several | 2.4.1.46 | - | 11553816
palmitoyl-(glycerolipid) 7-desaturase | O2, oxygen [chloroplast] + 2 H+, proton [chloroplast] + 2 Reduced ferredoxin [chloroplast] + [GL0501] MGDG(18:1(9Z)/16:0), prokaryotic [chloroplastMembrane] => 2 H2O, water [chloroplast] + 2 Oxidized ferredoxin [chloroplast] + [GL0501] MGDG(18:1(9Z)/16:1(7Z)), prokaryotic [chloroplastMembrane] | several | 1.14.19.42 | - | 15579662
omega-6 fatty acid desaturase, chloroplastic | O2, oxygen [chloroplast] + 2 H+, proton [chloroplast] + 2 Reduced ferredoxin [chloroplast] + [GL0501] MGDG(18:1(9Z)/16:1(7Z)), prokaryotic [chloroplastMembrane] => 2 H2O, water [chloroplast] + 2 Oxidized ferredoxin [chloroplast] + [GL0501] MGDG(18:2(9Z,12Z)/16:1(7Z)), prokaryotic [chloroplastMembrane] | several | 1.14.19.23 | AXG93_2278s1000 or AXG93_4492s1380 | -
omega-6 fatty acid desaturase, chloroplastic | O2, oxygen [chloroplast] + 2 H+, proton [chloroplast] + 2 Reduced ferredoxin [chloroplast] + [GL0501] MGDG(18:2(9Z,12Z)/16:1(7Z)), prokaryotic [chloroplastMembrane] => 2 H2O, water [chloroplast] + 2 Oxidized ferredoxin [chloroplast] + [GL0501] MGDG(18:2(9Z,12Z)/16:2(7Z,10Z)), prokaryotic [chloroplastMembrane] | several | 1.14.19.23 | AXG93_2278s1000 or AXG93_4492s1380 | -
sn-2 acyl-lipid omega-3 desaturase, chloroplastic | O2, oxygen [chloroplast] + 2 H+, proton [chloroplast] + 2 Reduced ferredoxin [chloroplast] + [GL0501] MGDG(18:2(9Z,12Z)/16:2(7Z,10Z)), prokaryotic [chloroplastMembrane] => 2 H2O, water [chloroplast] + 2 Oxidized ferredoxin [chloroplast] + [GL0501] MGDG(18:2(9Z,12Z)/16:3(7Z,10Z,13Z)), prokaryotic [chloroplastMembrane] | several | 1.14.19.35 | AXG93_509s1430 | 15545277
sn-2 acyl-lipid omega-3 desaturase, chloroplastic | O2, oxygen [chloroplast] + 2 H+, proton [chloroplast] + 2 Reduced ferredoxin [chloroplast] + [GL0501] MGDG(18:2(9Z,12Z)/16:3(7Z,10Z,13Z)), prokaryotic [chloroplastMembrane] => 2 H2O, water [chloroplast] + 2 Oxidized ferredoxin [chloroplast] + [GL0501] MGDG(18:3(9Z,12Z,15Z)/16:3(7Z,10Z,13Z)), prokaryotic [chloroplastMembrane] | several | 1.14.19.35 | AXG93_509s1430 | 15545277
sn-2 acyl-lipid omega-3 desaturase, chloroplastic | O2, oxygen [chloroplast] + 2 H+, proton [chloroplast] + 2 Reduced ferredoxin [chloroplast] + [GL0501] MGDG(18:2(9Z,12Z)/16:2(7Z,10Z)), prokaryotic [chloroplastMembrane] => 2 H2O, water [chloroplast] + 2 Oxidized ferredoxin [chloroplast] + [GL0501] MGDG(18:3(9Z,12Z,15Z)/16:2(7Z,10Z)), prokaryotic [chloroplastMembrane] | several | 1.14.19.35 | AXG93_509s1430 | 15545277
sn-2 acyl-lipid omega-3 desaturase, chloroplastic | O2, oxygen [chloroplast] + 2 H+, proton [chloroplast] + 2 Reduced ferredoxin [chloroplast] + [GL0501] MGDG(18:3(9Z,12Z,15Z)/16:2(7Z,10Z)), prokaryotic [chloroplastMembrane] => 2 H2O, water [chloroplast] + 2 Oxidized ferredoxin [chloroplast] + [GL0501] MGDG(18:3(9Z,12Z,15Z)/16:3(7Z,10Z,13Z)), prokaryotic [chloroplastMembrane] | several | 1.14.19.35 | AXG93_509s1430 | 15545277
omega-6 fatty acid desaturase, chloroplastic | O2, oxygen [chloroplast] + 2 H+, proton [chloroplast] + 2 Reduced ferredoxin [chloroplast] + [GL0501] MGDG(18:1(9Z)/16:1(7Z)), prokaryotic [chloroplastMembrane] => 2 H2O, water [chloroplast] + 2 Oxidized ferredoxin [chloroplast] + [GL0501] MGDG(18:1(9Z)/16:2(7Z,10Z)), prokaryotic [chloroplastMembrane] | several | 1.14.19.23 | AXG93_2278s1000 or AXG93_4492s1380 | -
omega-6 fatty acid desaturase, chloroplastic | O2, oxygen [chloroplast] + 2 H+, proton [chloroplast] + 2 Reduced ferredoxin [chloroplast] + [GL0501] MGDG(18:1(9Z)/16:2(7Z,10Z)), prokaryotic [chloroplastMembrane] => 2 H2O, water [chloroplast] + 2 Oxidized ferredoxin [chloroplast] + [GL0501] MGDG(18:2(9Z,12Z)/16:2(7Z,10Z)), prokaryotic [chloroplastMembrane] | several | 1.14.19.23 | AXG93_2278s1000 or AXG93_4492s1380 | -
omega-6 fatty acid desaturase, chloroplastic | O2, oxygen [chloroplast] + 2 H+, proton [chloroplast] + 2 Reduced ferredoxin [chloroplast] + [GL0501] MGDG(16:1(7Z)/16:1(7Z)) [chloroplastMembrane] => 2 H2O, water [chloroplast] + 2 Oxidized ferredoxin [chloroplast] + [GL0501] MGDG(16:1(7Z)/16:2(7Z,10Z)) [chloroplastMembrane] | several | 1.14.19.23 | AXG93_2278s1000 or AXG93_4492s1380 | -
omega-6 fatty acid desaturase, chloroplastic | O2, oxygen [chloroplast] + 2 H+, proton [chloroplast] + 2 Reduced ferredoxin [chloroplast] + [GL0501] MGDG(16:1(7Z)/16:2(7Z,10Z)) [chloroplastMembrane] => 2 H2O, water [chloroplast] + 2 Oxidized ferredoxin [chloroplast] + [GL0501] MGDG(16:2(7Z,10Z)/16:2(7Z,10Z)) [chloroplastMembrane] | several | 1.14.19.23 | AXG93_2278s1000 or AXG93_4492s1380 | -
sn-2 acyl-lipid omega-3 desaturase, chloroplastic | O2, oxygen [chloroplast] + 2 H+, proton [chloroplast] + 2 Reduced ferredoxin [chloroplast] + [GL0501] MGDG(16:2(7Z,10Z)/16:2(7Z,10Z)) [chloroplastMembrane] => 2 H2O, water [chloroplast] + 2 Oxidized ferredoxin [chloroplast] + [GL0501] MGDG(16:2(7Z,10Z)/16:3(7Z,10Z,13Z)) [chloroplastMembrane] | several | 1.14.19.35 | AXG93_509s1430 | 15545277
omega-6 fatty acid desaturase, chloroplastic | O2, oxygen [chloroplast] + 2 H+, proton [chloroplast] + 2 Reduced ferredoxin [chloroplast] + [GL0501] MGDG(16:0/16:1(7Z)) [chloroplastMembrane] => 2 H2O, water [chloroplast] + 2 Oxidized ferredoxin [chloroplast] + [GL0501] MGDG(16:0/16:2(7Z,10Z)) [chloroplastMembrane] | several | 1.14.19.23 | AXG93_2278s1000 or AXG93_4492s1380 | -
sn-2 acyl-lipid omega-3 desaturase, chloroplastic | O2, oxygen [chloroplast] + 2 H+, proton [chloroplast] + 2 Reduced ferredoxin [chloroplast] + [GL0501] MGDG(16:0/16:2(7Z,10Z)) [chloroplastMembrane] => 2 H2O, water [chloroplast] + 2 Oxidized ferredoxin [chloroplast] + [GL0501] MGDG(16:0/16:3(7Z,10Z,13Z)) [chloroplastMembrane] | several | 1.14.19.35 | AXG93_509s1430 | 15545277
omega-6 fatty acid desaturase, chloroplastic | O2, oxygen [chloroplast] + 2 H+, proton [chloroplast] + 2 Reduced ferredoxin [chloroplast] + [GL0501] DGDG(18:1(9Z)/16:0), prokaryotic [chloroplastMembrane] => 2 H2O, water [chloroplast] + 2 Oxidized ferredoxin [chloroplast] + [GL0501] DGDG(18:2(9Z,12Z)/16:0), prokaryotic [chloroplastMembrane] | several | 1.14.19.23 | AXG93_2278s1000 or AXG93_4492s1380 | -
sn-2 acyl-lipid omega-3 desaturase, chloroplastic | O2, oxygen [chloroplast] + 2 H+, proton [chloroplast] + 2 Reduced ferredoxin [chloroplast] + [GL0501] DGDG(18:2(9Z,12Z)/16:0), prokaryotic [chloroplastMembrane] => 2 H2O, water [chloroplast] + 2 Oxidized ferredoxin [chloroplast] + [GL0501] DGDG(18:3(9Z,12Z,15Z)/16:0), prokaryotic [chloroplastMembrane] | several | 1.14.19.35 | AXG93_509s1430 | 15545277
omega-6 fatty acid desaturase, chloroplastic | O2, oxygen [chloroplast] + 2 H+, proton [chloroplast] + 2 Reduced ferredoxin [chloroplast] + [GL0501] DGDG(18:1(9Z)/16:2(7Z,10Z)), prokaryotic [chloroplastMembrane] => 2 H2O, water [chloroplast] + 2 Oxidized ferredoxin [chloroplast] + [GL0501] DGDG(18:2(9Z,12Z)/16:2(7Z,10Z)), prokaryotic [chloroplastMembrane] | several | 1.14.19.23 | AXG93_2278s1000 or AXG93_4492s1380 | -
sn-2 acyl-lipid omega-3 desaturase, chloroplastic | O2, oxygen [chloroplast] + 2 H+, proton [chloroplast] + 2 Reduced ferredoxin [chloroplast] + [GL0501] DGDG(18:2(9Z,12Z)/16:2(7Z,10Z)), prokaryotic [chloroplastMembrane] => 2 H2O, water [chloroplast] + 2 Oxidized ferredoxin [chloroplast] + [GL0501] DGDG(18:3(9Z,12Z,15Z)/16:2(7Z,10Z)), prokaryotic [chloroplastMembrane] | several | 1.14.19.35 | AXG93_509s1430 | 15545277
omega-6 fatty acid desaturase, chloroplastic | O2, oxygen [chloroplast] + 2 H+, proton [chloroplast] + 2 Reduced ferredoxin [chloroplast] + [GL0501] DGDG(16:1(7Z)/16:1(7Z)) [chloroplastMembrane] => 2 H2O, water [chloroplast] + 2 Oxidized ferredoxin [chloroplast] + [GL0501] DGDG(16:1(7Z)_16:2(7Z,10Z)) [chloroplastMembrane] | several | 1.14.19.23 | AXG93_2278s1000 or AXG93_4492s1380 | -
omega-6 fatty acid desaturase, chloroplastic | O2, oxygen [chloroplast] + 2 H+, proton [chloroplast] + 2 Reduced ferredoxin [chloroplast] + [GL0501] DGDG(16:1(7Z)_16:2(7Z,10Z)) [chloroplastMembrane] => 2 H2O, water [chloroplast] + 2 Oxidized ferredoxin [chloroplast] + [GL0501] DGDG(16:2(7Z,10Z)/16:2(7Z,10Z)) [chloroplastMembrane] | several | 1.14.19.23 | AXG93_2278s1000 or AXG93_4492s1380 | -
sn-2 acyl-lipid omega-3 desaturase, chloroplastic | O2, oxygen [chloroplast] + 2 H+, proton [chloroplast] + 2 Reduced ferredoxin [chloroplast] + [GL0501] DGDG(16:2(7Z,10Z)/16:2(7Z,10Z)) [chloroplastMembrane] => 2 H2O, water [chloroplast] + 2 Oxidized ferredoxin [chloroplast] + [GL0501] DGDG(16:2(7Z,10Z)/16:3(7Z,10Z,13Z)) [chloroplastMembrane] | several | 1.14.19.35 | AXG93_509s1430 | 15545277
sn-2 acyl-lipid omega-3 desaturase, chloroplastic | O2, oxygen [chloroplast] + 2 H+, proton [chloroplast] + 2 Reduced ferredoxin [chloroplast] + [GL0501] DGDG(18:2(9Z,12Z)/16:3(7Z,10Z,13Z)), prokaryotic [chloroplastMembrane] => 2 H2O, water [chloroplast] + 2 Oxidized ferredoxin [chloroplast] + [GL0501] DGDG(18:3(9Z,12Z,15Z)/16:3(7Z,10Z,13Z)), prokaryotic [chloroplastMembrane] | several | 1.14.19.35 | AXG93_509s1430 | 15545277
digalactosyldiacylglycerol synthase | UDP-alpha-D-galactose [chloroplast] + [GL0501] MGDG(16:0/16:0) [chloroplastMembrane] => Uridine diphosphate [chloroplast] + H+, proton [chloroplast] + [GL0501] DGDG(16:0/16:0) [chloroplastMembrane] | several | 2.4.1.241 | - | -
monogalactosyldiacylglycerol synthase | UDP-alpha-D-galactose [chloroplast] + [GL0201] DG(18:1(9Z)/16:0), prokaryotic [chloroplastMembrane] => Uridine diphosphate [chloroplast] + H+, proton [chloroplast] + [GL0501] MGDG(18:1(9Z)/16:0), prokaryotic [chloroplastMembrane] | several | 2.4.1.46 | - | 11553816

Subsystem: galactolipid synthesis, prokaryotic pathway